Quorum sensing - Chryseobacterium sp. KCF3-3
KEGG pathway chrk02024
Organism: Chryseobacterium sp. KCF3-3 (Prokaryotes > Bacteria > Bacteroidota > Chryseobacterium)
Derived from the reference map by orthology, which does not show that the pathway is active here.
Only part of this genome's gene assignments is listed here.
Class: Cellular Processes > Cellular community - prokaryotes

## Genes
* KCF3NO3_30670: aminodeoxychorismate/anthranilate synthase component II [K01658; EC 4.1.3.27]
* secA (KCF3NO3_14630): preprotein translocase subunit SecA [K03070; EC 7.4.2.8]
* secY (KCF3NO3_20770): preprotein translocase subunit SecY [K03076]
* ffh (KCF3NO3_42040): signal recognition particle subunit SRP54 [K03106; EC 3.6.5.4]
* ftsY (KCF3NO3_07150): fused signal recognition particle receptor [K03110]
* yidC (KCF3NO3_08510): YidC/Oxa1 family membrane protein insertase [K03217]
* ribD (KCF3NO3_23500): diaminohydroxyphosphoribosylaminopyrimidine deaminase / 5-amino-6-(5-phosphoribosylamino)uracil reductase [K11752; EC 3.5.4.26, 1.1.1.193]
* secDF (KCF3NO3_31860): SecD/SecF fusion protein [K12257]
* KCF3NO3_47780: TolC family protein [K18139]
